De Novo Triacylglycerol Biosynthesis TG(14:0/16:0/22:6(4Z,7Z,10Z,13Z,16Z,19Z)) (SMP0088022, PW089041)

Organism: Rattus norvegicus
Category: Metabolic
Propagated by homology from PW017149

Description
A triglyceride (TG, triacylglycerol, TAG, or triacylglyceride) is an ester derived from glycerol and three fatty acids. Triglycerides are the main constituents of body fat in humans and other animals, as well as vegetable fat. They are also present in the blood to enable the bidirectional transference of adipose fat and blood glucose from the liver, and are a major component of human skin oils (Wikipedia). De novo biosynthesis of triglycerides is also known as the phosphatidic acid pathway, and it is mainly associated with the liver and adipose tissue. All membrane-localized enzymes are coloured dark green in the image. First, dihydroxyacetone phosphate (or glycerone phosphate) from glycolysis is used by the cytosolic enzyme glycerol-3-phosphate dehydrogenase [NAD(+)] to synthesize sn-glycerol 3-phosphate. Second, the mitochondrial outer membrane enzyme glycerol-3-phosphate acyltransferase esterifies an acyl-group to the sn-1 position of sn-glycerol 3-phosphate to form 1-acyl-sn-glycerol 3-phosphate (lysophosphatidic acid or LPA). The next three steps are localized to the endoplasmic reticulum membrane. The enzyme 1-acyl-sn-glycerol-3-phosphate acyltransferase converts LPA into phosphatidic acid (1,2-diacyl-sn-glycerol 3-phosphate) by esterifying an acyl-group to the sn-2 position of the glycerol backbone. Next, magnesium-dependent phosphatidate phosphatase catalyzes the conversion of phosphatidic acid into diacylglycerol. Last, the enzyme diacylglycerol O-acyltransferase synthesizes triacylglycerol from diacylglycerol and a fatty acyl-CoA.

Reactions
1. NADH + Dihydroxyacetone phosphate + Hydrogen Ion => NAD + Glycerol 3-phosphate; enzyme: Glycerol-3-phosphate dehydrogenase [NAD(+)], cytoplasmic (Gpd1l)
2. Tetradecanoyl-CoA + Glycerol 3-phosphate => Coenzyme A + LPA(14:0/0:0); enzyme: Glycerol-3-phosphate acyltransferase 2, mitochondrial (Gpat2)
3. Transport: LPA(14:0/0:0) [Mitochondrial Outer Membrane] => LPA(14:0/0:0) [Endoplasmic Reticulum Membrane]
4. Palmityl-CoA + LPA(14:0/0:0) => Coenzyme A + PA(14:0/16:0); enzyme: 1-acylglycerol-3-phosphate O-acyltransferase 1
5. Water + PA(14:0/16:0) => DG(14:0/16:0/0:0) + Phosphate; enzyme: Lipin 2
6. Docosahexaenoyl-CoA + DG(14:0/16:0/0:0) => Coenzyme A + TG(14:0/16:0/22:6(4Z,7Z,10Z,13Z,16Z,19Z)); enzyme: Diacylglycerol O-acyltransferase (Dgat1)

Linked pathways
Glycolysis via Dihydroxyacetone phosphate

Proteins
Glycerol-3-phosphate dehydrogenase [NAD(+)] (Gpd1l, D3ZAP9); Glycerol-3-phosphate acyltransferase 2, mitochondrial (Gpat2, D3ZI76); 1-acylglycerol-3-phosphate O-acyltransferase 1; Lipin 2; Diacylglycerol O-acyltransferase 1 (Dgat1, Q9ERM3)

Metabolites
Coenzyme A; DG(14:0/16:0/0:0); Dihydroxyacetone phosphate; Docosahexaenoyl-CoA; Glycerol 3-phosphate; Hydrogen Ion; LPA(14:0/0:0); NAD; NADH; PA(14:0/16:0); Palmityl-CoA; Phosphate; TG(14:0/16:0/22:6(4Z,7Z,10Z,13Z,16Z,19Z)); Tetradecanoyl-CoA; Water